One subsystem of 33036.3 (emmamglass/ProbioticsAndWomensHealth), a genome-scale metabolic model of Anaerococcus tetradius: 14 reactions and 17 genes.
The model file names no subsystems; reactions are grouped by the subsystem or pathway that their identifiers have in BiGG, VMH, KEGG or MetaCyc, so a group may be only a fragment of its pathway.
Gene identifiers with a prefix, such as apr:Apre_0877, appear to be sequence matches in KEGG and can belong to other species.

1. Rxnbwi-19.X, EC 2.7.1.23
   ATP + NAD <=> NADP + ADP + H+  (cytosol)
   Genes: apr:Apre_0877

2. L-Aspartate Oxidase, EC 1.4.3.16
   O2 + L-Aspartate => H2O2 + Iminoaspartate  (cytosol)
   Genes: phar:NCTC13077_01352

3. Quinolinate Synthase, EC 2.5.1.72
   Iminoaspartate + Glycerone-phosphate => 2 H2O + Phosphate + H+ + Quinolinate  (cytosol)
   Genes: phar:NCTC13077_01353

4. Atp:Nicotinamide-Nucleotide Adenylyltransferase, Nucleus, EC 2.7.7.1, 2.7.7.18
   Nicotinamide ribonucleotide + ATP <=> NAD + PPi  (cytosol)
   Genes: apr:Apre_0931 or smf:Smon_0517 or mul:MUL_3692 or clt:CM240_1495

5. Atp:Nicotinamide-Nucleotide Adenylyltransferase, Nucleus, EC 2.7.7.1, 2.7.7.18
   Nicotinate ribonucleotide + ATP => Deamido-NAD + PPi  (cytosol)
   Genes: apr:Apre_0931 or smf:Smon_0517 or mul:MUL_3692 or clt:CM240_1495

6. Nad(+) Synthase (Glutamine-Hydrolysing), EC 6.3.5.1
   H2O + ATP + L-Glutamine + Deamido-NAD => NAD + PPi + AMP + L-Glutamate + 2 H+  (cytosol)
   Genes: apr:Apre_0507

7. ATP:N-ribosylnicotinamide 5'-phosphotransferase, EC 2.7.1.22
   N-Ribosylnicotinamide + ATP <=> ADP + H+ + Nicotinamide ribonucleotide  (cytosol)
   Genes: smf:Smon_0517

8. Nicotinamide ribonucleotide phosphohydrolase, EC 3.1.3.5
   H2O + Nicotinamide ribonucleotide <=> Phosphate + N-Ribosylnicotinamide  (cytosol)
   Genes: balt:CFN77_04650 or ibu:IB211_02953c or mdv:C5Q96_06450 or bih:BIP78_1623

9. N-Ribosylnicotinamide:orthophosphate ribosyltransferase, EC 2.4.2.1
   Phosphate + N-Ribosylnicotinamide <=> Nicotinamide + H+ + Ribose 1-phosphate  (cytosol)
   Genes: apr:Apre_0971

10. Nicotinate D-ribonucleoside:orthophosphate ribosyltransferase, EC 2.4.2.1
   Nicotinate D-ribonucleoside + Phosphate <=> H+ + Niacin + Ribose 1-phosphate  (cytosol)
   Genes: apr:Apre_0971

11. Nicotinate Phosphoribosyltransferase, EC 2.4.2.11
   PPi + Nicotinate ribonucleotide <=> Niacin + PRPP  (cytosol)
   Genes: apr:Apre_0155 or aaxa:NCTC10138_01451

12. N-ribosylnicotinamide ribohydrolase, EC 3.2.2.-, 3.2.2.1
   H2O + N-Ribosylnicotinamide => beta-D-Ribofuranose + H+ + Nicotinamide  (cytosol)
   Genes: nga:Ngar_c25920

13. Nicotinamide-D-ribonucleotide amidohydrolase, EC 3.5.1.42
   H2O + Nicotinamide ribonucleotide <=> NH3 + Nicotinate ribonucleotide  (cytosol)
   Genes: apr:Apre_1729

14. Nicotinate D-ribonucleotide phosphohydrolase, EC 3.1.3.5
   H2O + Nicotinate ribonucleotide => Nicotinate D-ribonucleoside + Phosphate  (cytosol)
   Genes: balt:CFN77_04650 or ibu:IB211_02953c or mdv:C5Q96_06450 or bih:BIP78_1623

Genes: apr:Apre_0931, smf:Smon_0517, mul:MUL_3692, clt:CM240_1495, balt:CFN77_04650, ibu:IB211_02953c, mdv:C5Q96_06450, bih:BIP78_1623, apr:Apre_0155, aaxa:NCTC10138_01451, apr:Apre_1729, apr:Apre_0877, apr:Apre_0971, nga:Ngar_c25920, apr:Apre_0507, phar:NCTC13077_01353, phar:NCTC13077_01352

Subsystem: Nicotinate and nicotinamide metabolism